One subsystem of SRR9275141.asm1 (Gibbons-Lab/2021_microbiome_course_data), a genome-scale metabolic model of an organism or community that the file does not name: 8 reactions and 3 genes.
The model file names no subsystems; reactions are grouped by the subsystem or pathway that their identifiers have in BiGG, VMH, KEGG or MetaCyc, so a group may be only a fragment of its pathway.

reaction | equation | compartment | EC | gene rule | PMID
HMEDS | 2-C-methyl-D-erythritol 2,4-cyclodiphosphate + 2 Reduced ferredoxin => 2 Oxidized ferredoxin + H2O + Hmbpp c | cytosol | - | k141_15_30 | -
HMEDR | 2 H+ + Hmbpp c + NADH => H2O + Isopentenyl diphosphate + NAD+ | cytosol | - | k141_26_88 | -
DCPDPS | Farnesyl diphosphate + 7 Isopentenyl diphosphate => (E,E,E,E,E,E,E,Z,Z) Decaprenyl diphosphate + 7 Diphosphate | cytosol | - | - | -
UDPDPS2 | (E,E,E,E,E,E,E,Z,Z) Decaprenyl diphosphate + Isopentenyl diphosphate + H+ => Diphosphate + Undecaprenyl diphosphate | cytosol | - | k141_15_27 | -
Decaprenyl synthase | Farnesyl diphosphate + 7 Isopentenyl diphosphate => All trans Decaprenyl diphosphate + 7 Diphosphate | cytosol | 2.5.1.91 | k141_15_27 | -
Undecaprenyl-diphosphate synthase | All trans Decaprenyl diphosphate + Isopentenyl diphosphate + H+ => Diphosphate + Undecaprenyl diphosphate | cytosol | - | k141_15_27 | -
IPDPUDCT | Geranylgeranyl diphosphate + 7 Isopentenyl diphosphate + H+ => 7 Diphosphate + Undecaprenyl diphosphate | cytosol | - | k141_15_27 | -
2C-methyl-D-erythritol 2,4 cyclodiphosphate dehydratase | 2-C-methyl-D-erythritol 2,4-cyclodiphosphate + H+ => 1-hydroxy-2-methyl-2-(E)-butenyl 4-diphosphate + H2O | cytosol | - | k141_15_30 | -

Genes: k141_15_27, k141_26_88, k141_15_30

Subsystem: Polyprenyl Metabolism